Sphingolipid metabolism in Companilactobacillus paralimentarius DSM 13238 = JCM 10415
Subsystem of Lactobacillus paralimentarius DSM 13238 = JCM 10415 (Tjmoutinho/Lactobacillus), a genome-scale metabolic model of Companilactobacillus paralimentarius DSM 13238 = JCM 10415. It holds 3 reactions and 5 genes.
The model file names no subsystems; reactions are grouped by the subsystem or pathway that their identifiers have in BiGG, VMH, KEGG or MetaCyc, so a group may be only a fragment of its pathway.

reaction | equation | compartment | EC | gene rule | PMID
beta-D-Galactosyl-1,4-beta-D-glucosylceramide galactohydrolase | H2O + LacCer <-> Galactose + Glucocerebroside | cytosol | 3.2.1.23 | 1122151_._3_._peg_._1875 or 1122151_._3_._peg_._1876 | -
beta-D-Galactosyl-1,4-beta-D-glucosylceramide galactohydrolase | H2O + LacCer <-> beta D-Galactose + Glucocerebroside | cytosol | 3.2.1.23 | 1122151_._3_._peg_._1875 or 1122151_._3_._peg_._1876 | -
Acylneuraminyl hydrolase | Neu5Ac + Cerebroside <-> H2O + GM4 | cytosol | 3.2.1.18 | 1122151_._3_._peg_._1287 or 1122151_._3_._peg_._2105 or 1122151_._3_._peg_._980 | -

Genes: 1122151_._3_._peg_._1875, 1122151_._3_._peg_._1876, 1122151_._3_._peg_._1287, 1122151_._3_._peg_._2105, 1122151_._3_._peg_._980